One subsystem of SRR9220198.asm1 (Gibbons-Lab/2021_microbiome_course_data), a genome-scale metabolic model of an organism or community that the file does not name: 12 reactions and 14 genes.
The model file names no subsystems; reactions are grouped by the subsystem or pathway that their identifiers have in BiGG, VMH, KEGG or MetaCyc, so a group may be only a fragment of its pathway.

1. FRD, EC 1.3.5.1
   Flavin adenine dinucleotide reduced + Fumarate => Flavin adenine dinucleotide oxidized + Succinate  (cytosol)
   Genes: k141_2_150 or (k141_2_149 and k141_2_150)

2. Succinyl-CoA synthetase (ADP-forming), EC 6.2.1.5
   ATP + Coenzyme A + Succinate <=> ADP + Phosphate + Succinyl-CoA  (cytosol)
   Genes: k141_2_441 and k141_2_442

3. Fumarate reductase
   Fumarate + Menaquinol 8 => Menaquinone 8 + Succinate  (cytosol)
   Genes: k141_2_150 or (k141_2_149 and k141_2_150)

4. Fumarate reductase, EC 1.3.99.1
   2-Demethylmenaquinol 8 + Fumarate => 2-Demethylmenaquinone 8 + Succinate  (cytosol)
   Genes: k141_2_150 or (k141_2_149 and k141_2_150)

5. Malate dehydrogenase, EC 1.1.1.299, 1.1.1.37
   L-Malate + Nicotinamide adenine dinucleotide <=> H+ + Nicotinamide adenine dinucleotide - reduced + Oxaloacetate  (cytosol)
   Genes: k141_21_143 or k141_23_444

6. Citrate synthase, EC 2.3.3.1, 2.3.3.16, 2.3.3.3
   Acetyl-CoA + H2O + Oxaloacetate => Citrate + Coenzyme A + H+  (cytosol)
   Genes: k141_29_32

7. Aconitate hydratase, EC 4.2.1.3
   Citrate <=> Isocitrate  (cytosol)
   Genes: k141_21_80 or k141_23_264 or (k141_23_264 and k141_23_265)

8. Aconitase (half-reaction B, Isocitrate hydro-lyase), EC 4.2.1.3
   Cis-Aconitate + H2O <=> Isocitrate  (cytosol)
   Genes: k141_21_80 or k141_23_264

9. Isocitrate dehydrogenase (NADP), EC 1.1.1.42
   Isocitrate + Nicotinamide adenine dinucleotide phosphate <=> 2-Oxoglutarate + CO2 + Nicotinamide adenine dinucleotide phosphate - reduced  (cytosol)
   Genes: k141_16_48 or k141_2_353

10. 2-Oxogluterate dehydrogenase, EC 1.2.1.52, 1.2.4.2, 1.8.1.4, 2.3.1.61
   2-Oxoglutarate + Coenzyme A + Nicotinamide adenine dinucleotide => CO2 + Nicotinamide adenine dinucleotide - reduced + Succinyl-CoA  (cytosol)
   Genes: k141_2_532

11. Aconitase (half-reaction A, Citrate hydro-lyase), EC 4.2.1.3
   Citrate <=> Cis-Aconitate + H2O  (cytosol)
   Genes: k141_21_80 or k141_23_264

12. Succinate dehydrogenase, EC 1.3.5.1
   Flavin adenine dinucleotide reduced + Fumarate => Flavin adenine dinucleotide oxidized + Succinate  (cytosol)
   Genes: k141_16_53 or k141_2_150 or (k141_2_149 and k141_2_150)

Genes: k141_21_80, k141_23_264, k141_23_265, k141_2_532, k141_29_32, k141_2_150, k141_2_149, k141_16_48, k141_2_353, k141_21_143, k141_23_444, k141_16_53, k141_2_441, k141_2_442

Subsystem: Citric Acid Cycle